GDP-mannose biosynthesis in an organism or community that the file does not name
Subsystem of L_lactis_310 (DriesClose/Validation-PaRMMoSaHN), a genome-scale metabolic model of an organism or community that the file does not name. It holds 6 reactions and 2 genes.

1. D-glucose-6-phosphate aldose-ketose-isomerase (rxn00558_c0), EC 5.3.1.9
   D-glucose-6-phosphate ⇌ D-fructose-6-phosphate  (cytosol)
   Genes: MAHDIM_12300

2. D-mannose-6-phosphate aldose-ketose-isomerase (rxn00559_c0), EC 5.3.1.8
   D-mannose-6-phosphate ⇌ D-fructose-6-phosphate  (cytosol)
   Genes: MAHDIM_04595

3. beta-D-Glucose 6-phosphate ketol-isomerase (rxn02380_c0), EC 5.3.1.9
   beta-D-Glucose 6-phosphate ⇌ D-fructose-6-phosphate  (cytosol)
   Genes: MAHDIM_12300

4. alpha-D-Glucose 6-phosphate ketol-isomerase (rxn01977_c0), EC 5.3.1.9
   D-glucose-6-phosphate ⇌ beta-D-Glucose 6-phosphate  (cytosol)
   Genes: MAHDIM_12300

5. D-mannose-6-phosphate aldose-ketose-isomerase (rxn15270_c0), EC 5.3.1.8
   D-mannose-6-phosphate ⇌ 6-O-phosphonato-beta-D-fructofuranose  (cytosol)
   Genes: MAHDIM_04595

6. alpha-D-Glucose 6-phosphate ketol-isomerase (rxn15364_c0), EC 5.3.1.9
   6-O-phosphonato-alpha-D-glucopyranose ⇌ 6-O-phosphonato-beta-D-fructofuranose  (cytosol)
   Genes: MAHDIM_12300

Genes: MAHDIM_12300, MAHDIM_04595